# Homologous recombination - Vibrio cholerae O1 2012EL-2176
KEGG pathway vcq03440
Organism: Vibrio cholerae O1 2012EL-2176 (Prokaryotes > Bacteria > other Gammaproteobacteria > Vibrio)
The steps and any description are KEGG's general ones. This genome's genes are matched to them by orthology.
Class: Genetic Information Processing > Replication and repair

Genes
  EN18_15120: ssDNA exonuclease RecJ [K07462; EC 3.1.-.-]
  EN18_05560: single-stranded DNA-binding protein [K03111]
  EN18_06555: single-stranded DNA-binding protein [K03111]
  EN18_18980: single-stranded DNA-binding protein [K03111]
  recF (EN18_17485): recombination protein F [K03629]
  recO (EN18_15335): DNA repair protein RecO [K03584]
  recR (EN18_08615): recombination protein RecR [K06187]
  recA (EN18_19680): recombinase A [K03553]
  EN18_17015: DNA polymerase I [K02335; EC 2.7.7.7]
  ruvA (EN18_12360): ATP-dependent DNA helicase RuvA [K03550]
  ruvB (EN18_12355): ATP-dependent DNA helicase RuvB [K03551; EC 5.6.2.4]
  EN18_12365: crossover junction endodeoxyribonuclease RuvC [K01159; EC 3.1.21.10]
  EN18_16555: ATP-dependent DNA helicase RecG [K03655; EC 5.6.2.4]
  EN18_14680: exodeoxyribonuclease V subunit beta [K03582; EC 3.1.11.5]
  recC (EN18_14685): exonuclease V subunit gamma [K03583; EC 3.1.11.5]
  EN18_14675: exodeoxyribonuclease V subunit alpha [K03581; EC 3.1.11.5]
  dnaE (EN18_14320): DNA polymerase III subunit alpha [K02337; EC 2.7.7.7]
  EN18_17490: DNA polymerase III subunit beta [K02338; EC 2.7.7.7]
  EN18_08605: DNA polymerase III subunit gamma/tau [K02343; EC 2.7.7.7]
  holA (EN18_08110): DNA polymerase III subunit delta [K02340; EC 2.7.7.7]
  EN18_13175: DNA polymerase III subunit delta' [K02341; EC 2.7.7.7]
  EN18_09740: DNA polymerase III subunit epsilon [K02342; EC 2.7.7.7]
  EN18_14265: DNA polymerase III subunit epsilon [K02342; EC 2.7.7.7]
  EN18_18360: DNA polymerase III subunit epsilon [K02342; EC 2.7.7.7]
  EN18_15565: DNA polymerase III subunit chi [K02339; EC 2.7.7.7]
  EN18_06235: DNA polymerase III subunit psi [K02344; EC 2.7.7.7]
  EN18_16395: primosomal protein N' [K04066; EC 5.6.2.4]
  EN18_18765: primosomal replication protein N [K02686]
  EN18_12415: prepilin peptidase [K04067]
